GCF_000154205.1_ASM15420v1_genomic (zimmmermann-kogadeeva-group/GEMsembler): autoinducer AI-2 biosynthesis I
Organism: an organism or community that the file does not name
3 reactions and 2 genes.

- H2O + S-Ribosylhomocysteine <=> Homocysteine + D-Ribose in the cytosol. S-(5-deoxy-D-ribos-5-yl)-L-homocysteine homocysteine-lyase (EC 4.4.1.21, 3.13.1.2), encoded by NZ_DS362248.1_318042_317560.
- S-Ribosylhomocysteine <=> Homocysteine + 4-5-dihydroxy-2-3-pentanedione in the cytosol. S-ribosylhomocysteine lyase (EC 4.4.1.21, 3.13.1.2), encoded by NZ_DS362248.1_318042_317560.
- H2O + 5-Methylthioadenosine <=> Adenine + 5-Methylthio-D-ribose in the cytosol. Methylthioadenosine methylthioribohydrolase (EC 3.2.2.9, 3.2.2.16), encoded by NZ_DS362240.1_175009_175575.